m9-EX_glc_e:3.72-EX_glcn_e:3.72Context_Model (extrevaro/e-merlin): Starch and sucrose metabolism
Organism: Pseudomonas putida KT2440
8 reactions and 6 genes.
The model file names no subsystems; reactions are grouped by the subsystem or pathway that their identifiers have in BiGG, VMH, KEGG or MetaCyc, so a group may be only a fragment of its pathway.

1. Glycogen synthase  ADPGlc   4 units (GLCS3_1)
   4 ADPglucose C16H23N5O15P2 => 4 ADP C10H12N5O10P2 + 4 H+ + Glycogen 4 units linear glucan  (cytosol)
   Genes: PP_4050

2. 1 4 alpha glucan branching enzyme  glyg4n   bglyg4n (GLBRAN3)
   Glycogen 4 units linear glucan => Branching glycogen 4 units  (cytosol)
   Genes: PP_4058

3. Glycogen phosphorylase  4 units (GLCP4)
   Branching glycogen 4 units + 4 Phosphate => 4 D-Glucose 1-phosphate  (cytosol)
   Genes: PP_5041

4. Glycogen debranching enzyme  bglyg4n   glyg4n (GLDBRAN3)
   Branching glycogen 4 units => Glycogen 4 units linear glucan  (cytosol)
   Genes: PP_4055

5. Glycogen phosphorylase  4 units (GLCP3)
   Glycogen 4 units linear glucan + 4 Phosphate => 4 D-Glucose 1-phosphate  (cytosol)
   Genes: PP_5041

6. Isoamylase (ISOAML)
   Branching glycogen 4 units + H2O => Maltotetraose  (cytosol)
   Genes: PP_4055

7. RXN-12960 (MAK)
   ATP C10H12N5O13P3 + Maltose C12H22O11 => ADP C10H12N5O10P2 + H+ + Alpha-maltose 1-phosphate  (cytosol)
   Genes: PP_4059

8. Maltosyltransferase  4 units specific (MALTT)
   2 Alpha-maltose 1-phosphate => Glycogen 4 units linear glucan + 2 Phosphate  (cytosol)
   Genes: PP_4060

Genes: PP_4058, PP_5041, PP_4050, PP_4055, PP_4059, PP_4060